One subsystem of modelKMX_SOD (edkerk/pcSecYeastSpecies), a genome-scale metabolic model of an organism or community that the file does not name: 21468 reactions and 269 genes (part 87 of 97).
The model file names no subsystems; reactions are grouped by the subsystem or pathway that their identifiers have in BiGG, VMH, KEGG or MetaCyc, so a group may be only a fragment of its pathway.

18373. diffusion: D-fructose [e]<=>[c]
   D-fructose [cytoplasm] => D-fructose [extracellular]
   Genes: KLMA_20638

18374. diffusion: D-fructose [e]<=>[c]
   D-fructose [extracellular] => D-fructose [cytoplasm]
   Genes: KLMA_50363

18375. diffusion: D-fructose [e]<=>[c]
   D-fructose [cytoplasm] => D-fructose [extracellular]
   Genes: KLMA_50363

18376. diffusion: D-fructose [e]<=>[c]
   D-fructose [extracellular] => D-fructose [cytoplasm]
   Genes: KLMA_10545

18377. diffusion: D-fructose [e]<=>[c]
   D-fructose [cytoplasm] => D-fructose [extracellular]
   Genes: KLMA_10545

18378. diffusion: D-fructose [e]<=>[c]
   D-fructose [extracellular] => D-fructose [cytoplasm]
   Genes: KLMA_50364

18379. diffusion: D-fructose [e]<=>[c]
   D-fructose [cytoplasm] => D-fructose [extracellular]
   Genes: KLMA_50364

18380. diffusion: D-fructose [e]<=>[c]
   D-fructose [extracellular] => D-fructose [cytoplasm]
   Genes: KLMA_60507

18381. diffusion: D-fructose [e]<=>[c]
   D-fructose [cytoplasm] => D-fructose [extracellular]
   Genes: KLMA_60507

18382. diffusion: D-fructose [e]<=>[c]
   D-fructose [extracellular] => D-fructose [cytoplasm]
   Genes: KLMA_30607

18383. diffusion: D-fructose [e]<=>[c]
   D-fructose [cytoplasm] => D-fructose [extracellular]
   Genes: KLMA_30607

18384. diffusion: D-fructose [e]<=>[c]
   D-fructose [extracellular] => D-fructose [cytoplasm]
   Genes: KLMA_60180

18385. diffusion: D-fructose [e]<=>[c]
   D-fructose [cytoplasm] => D-fructose [extracellular]
   Genes: KLMA_60180

18386. diffusion: D-fructose [e]<=>[c]
   D-fructose [extracellular] => D-fructose [cytoplasm]
   Genes: KLMA_40096

18387. diffusion: D-fructose [e]<=>[c]
   D-fructose [cytoplasm] => D-fructose [extracellular]
   Genes: KLMA_40096

18388. diffusion: D-fructose [e]<=>[c]
   D-fructose [extracellular] => D-fructose [cytoplasm]
   Genes: KLMA_20544

18389. diffusion: D-fructose [e]<=>[c]
   D-fructose [cytoplasm] => D-fructose [extracellular]
   Genes: KLMA_20544

18390. diffusion: D-fructose [e]<=>[c]
   D-fructose [extracellular] => D-fructose [cytoplasm]
   Genes: KLMA_70145

18391. diffusion: D-fructose [e]<=>[c]
   D-fructose [cytoplasm] => D-fructose [extracellular]
   Genes: KLMA_70145

18392. diffusion: D-fructose [e]<=>[c]
   D-fructose [extracellular] => D-fructose [cytoplasm]
   Genes: KLMA_80101

18393. diffusion: D-fructose [e]<=>[c]
   D-fructose [cytoplasm] => D-fructose [extracellular]
   Genes: KLMA_80101

18394. diffusion: D-fructose [e]<=>[c]
   D-fructose [extracellular] => D-fructose [cytoplasm]
   Genes: KLMA_10546

18395. diffusion: D-fructose [e]<=>[c]
   D-fructose [cytoplasm] => D-fructose [extracellular]
   Genes: KLMA_10546

18396. diffusion: D-fructose [e]<=>[c]
   D-fructose [extracellular] => D-fructose [cytoplasm]
   Genes: KLMA_10547

18397. diffusion: D-fructose [e]<=>[c]
   D-fructose [cytoplasm] => D-fructose [extracellular]
   Genes: KLMA_10547

18398. diffusion: D-fructose [e]<=>[c]
   D-fructose [extracellular] => D-fructose [cytoplasm]
   Genes: KLMA_50032

18399. diffusion: D-fructose [e]<=>[c]
   D-fructose [cytoplasm] => D-fructose [extracellular]
   Genes: KLMA_50032

18400. diffusion: D-fructose [e]<=>[c]
   D-fructose [extracellular] => D-fructose [cytoplasm]
   Genes: KLMA_80389

18401. diffusion: D-fructose [e]<=>[c]
   D-fructose [cytoplasm] => D-fructose [extracellular]
   Genes: KLMA_80389

18402. diffusion: D-fructose [e]<=>[c]
   D-fructose [extracellular] => D-fructose [cytoplasm]
   Genes: KLMA_70003

18403. diffusion: D-fructose [e]<=>[c]
   D-fructose [cytoplasm] => D-fructose [extracellular]
   Genes: KLMA_70003

18404. diffusion: D-fructose [e]<=>[c]
   D-fructose [extracellular] => D-fructose [cytoplasm]
   Genes: KLMA_80273

18405. diffusion: D-fructose [e]<=>[c]
   D-fructose [cytoplasm] => D-fructose [extracellular]
   Genes: KLMA_80273

18406. diffusion: D-fructose [e]<=>[c]
   D-fructose [extracellular] => D-fructose [cytoplasm]
   Genes: KLMA_50360

18407. diffusion: D-fructose [e]<=>[c]
   D-fructose [cytoplasm] => D-fructose [extracellular]
   Genes: KLMA_50360

18408. diffusion: D-fructose [e]<=>[c]
   D-fructose [extracellular] => D-fructose [cytoplasm]
   Genes: KLMA_50361

18409. diffusion: D-fructose [e]<=>[c]
   D-fructose [cytoplasm] => D-fructose [extracellular]
   Genes: KLMA_50361

18410. diffusion: urate [e]<=>[c]
   urate [cytoplasm] => urate [extracellular]
   Genes: KLMA_20691

18411. antiport: beta-D-fructose vs urate [e]<=>[c]
   beta-D-fructose [cytoplasm] + urate [extracellular] => beta-D-fructose [extracellular] + urate [cytoplasm]
   Genes: KLMA_50362

18412. diffusion: urate [e]<=>[c]
   urate [cytoplasm] => urate [extracellular]
   Genes: KLMA_60040

18413. diffusion: urate [e]<=>[c]
   urate [extracellular] => urate [cytoplasm]
   Genes: KLMA_20691

18414. diffusion: urate [e]<=>[c]
   urate [cytoplasm] => urate [extracellular]
   Genes: KLMA_20459

18415. diffusion: urate [e]<=>[c]
   urate [extracellular] => urate [cytoplasm]
   Genes: KLMA_60040

18416. diffusion: urate [e]<=>[c]
   urate [cytoplasm] => urate [extracellular]
   Genes: KLMA_80367

18417. diffusion: urate [e]<=>[c]
   urate [extracellular] => urate [cytoplasm]
   Genes: KLMA_20459

18418. diffusion: urate [e]<=>[c]
   urate [cytoplasm] => urate [extracellular]
   Genes: KLMA_50592

18419. diffusion: urate [e]<=>[c]
   urate [extracellular] => urate [cytoplasm]
   Genes: KLMA_80367

18420. diffusion: urate [e]<=>[c]
   urate [cytoplasm] => urate [extracellular]
   Genes: KLMA_10712

18421. diffusion: urate [e]<=>[c]
   urate [extracellular] => urate [cytoplasm]
   Genes: KLMA_50592

18422. diffusion: urate [e]<=>[c]
   urate [cytoplasm] => urate [extracellular]
   Genes: KLMA_50274

18423. diffusion: urate [e]<=>[c]
   urate [extracellular] => urate [cytoplasm]
   Genes: KLMA_10712

18424. diffusion: urate [e]<=>[c]
   urate [extracellular] => urate [cytoplasm]
   Genes: KLMA_50274

18425. diffusion: beta-D-fructose [e]<=>[c]
   beta-D-fructose [extracellular] => beta-D-fructose [cytoplasm]
   Genes: KLMA_50362

18426. diffusion: beta-D-fructose [e]<=>[c]
   beta-D-fructose [cytoplasm] => beta-D-fructose [extracellular]
   Genes: KLMA_50362

18427. diffusion: beta-D-fructose [e]<=>[c]
   beta-D-fructose [extracellular] => beta-D-fructose [cytoplasm]
   Genes: KLMA_20402

18428. diffusion: beta-D-fructose [e]<=>[c]
   beta-D-fructose [cytoplasm] => beta-D-fructose [extracellular]
   Genes: KLMA_20402

18429. diffusion: beta-D-fructose [e]<=>[c]
   beta-D-fructose [extracellular] => beta-D-fructose [cytoplasm]
   Genes: KLMA_20580

18430. diffusion: beta-D-fructose [e]<=>[c]
   beta-D-fructose [cytoplasm] => beta-D-fructose [extracellular]
   Genes: KLMA_20580

18431. diffusion: beta-D-fructose [e]<=>[c]
   beta-D-fructose [extracellular] => beta-D-fructose [cytoplasm]
   Genes: KLMA_70050

18432. diffusion: beta-D-fructose [e]<=>[c]
   beta-D-fructose [cytoplasm] => beta-D-fructose [extracellular]
   Genes: KLMA_70050

18433. diffusion: beta-D-fructose [e]<=>[c]
   beta-D-fructose [extracellular] => beta-D-fructose [cytoplasm]
   Genes: KLMA_20830

18434. diffusion: beta-D-fructose [e]<=>[c]
   beta-D-fructose [cytoplasm] => beta-D-fructose [extracellular]
   Genes: KLMA_20830

18435. diffusion: beta-D-fructose [e]<=>[c]
   beta-D-fructose [extracellular] => beta-D-fructose [cytoplasm]
   Genes: KLMA_30010

18436. diffusion: beta-D-fructose [e]<=>[c]
   beta-D-fructose [cytoplasm] => beta-D-fructose [extracellular]
   Genes: KLMA_30010

18437. diffusion: beta-D-fructose [e]<=>[c]
   beta-D-fructose [extracellular] => beta-D-fructose [cytoplasm]
   Genes: KLMA_30728

18438. diffusion: beta-D-fructose [e]<=>[c]
   beta-D-fructose [cytoplasm] => beta-D-fructose [extracellular]
   Genes: KLMA_30728

18439. diffusion: beta-D-fructose [e]<=>[c]
   beta-D-fructose [extracellular] => beta-D-fructose [cytoplasm]
   Genes: KLMA_80005

18440. diffusion: beta-D-fructose [e]<=>[c]
   beta-D-fructose [cytoplasm] => beta-D-fructose [extracellular]
   Genes: KLMA_80005

18441. diffusion: beta-D-fructose [e]<=>[c]
   beta-D-fructose [extracellular] => beta-D-fructose [cytoplasm]
   Genes: KLMA_20638

18442. diffusion: beta-D-fructose [e]<=>[c]
   beta-D-fructose [cytoplasm] => beta-D-fructose [extracellular]
   Genes: KLMA_20638

18443. diffusion: beta-D-fructose [e]<=>[c]
   beta-D-fructose [extracellular] => beta-D-fructose [cytoplasm]
   Genes: KLMA_50363

18444. diffusion: beta-D-fructose [e]<=>[c]
   beta-D-fructose [cytoplasm] => beta-D-fructose [extracellular]
   Genes: KLMA_50363

18445. diffusion: beta-D-fructose [e]<=>[c]
   beta-D-fructose [extracellular] => beta-D-fructose [cytoplasm]
   Genes: KLMA_10545

18446. diffusion: beta-D-fructose [e]<=>[c]
   beta-D-fructose [cytoplasm] => beta-D-fructose [extracellular]
   Genes: KLMA_10545

18447. diffusion: beta-D-fructose [e]<=>[c]
   beta-D-fructose [extracellular] => beta-D-fructose [cytoplasm]
   Genes: KLMA_50364

18448. diffusion: beta-D-fructose [e]<=>[c]
   beta-D-fructose [cytoplasm] => beta-D-fructose [extracellular]
   Genes: KLMA_50364

18449. diffusion: beta-D-fructose [e]<=>[c]
   beta-D-fructose [extracellular] => beta-D-fructose [cytoplasm]
   Genes: KLMA_60507

18450. diffusion: beta-D-fructose [e]<=>[c]
   beta-D-fructose [cytoplasm] => beta-D-fructose [extracellular]
   Genes: KLMA_60507

18451. diffusion: beta-D-fructose [e]<=>[c]
   beta-D-fructose [extracellular] => beta-D-fructose [cytoplasm]
   Genes: KLMA_30607

18452. diffusion: beta-D-fructose [e]<=>[c]
   beta-D-fructose [cytoplasm] => beta-D-fructose [extracellular]
   Genes: KLMA_30607

18453. diffusion: beta-D-fructose [e]<=>[c]
   beta-D-fructose [extracellular] => beta-D-fructose [cytoplasm]
   Genes: KLMA_60180

18454. diffusion: beta-D-fructose [e]<=>[c]
   beta-D-fructose [cytoplasm] => beta-D-fructose [extracellular]
   Genes: KLMA_60180

18455. diffusion: beta-D-fructose [e]<=>[c]
   beta-D-fructose [extracellular] => beta-D-fructose [cytoplasm]
   Genes: KLMA_40096

18456. diffusion: beta-D-fructose [e]<=>[c]
   beta-D-fructose [cytoplasm] => beta-D-fructose [extracellular]
   Genes: KLMA_40096

18457. diffusion: beta-D-fructose [e]<=>[c]
   beta-D-fructose [extracellular] => beta-D-fructose [cytoplasm]
   Genes: KLMA_20544

18458. diffusion: beta-D-fructose [e]<=>[c]
   beta-D-fructose [cytoplasm] => beta-D-fructose [extracellular]
   Genes: KLMA_20544

18459. diffusion: beta-D-fructose [e]<=>[c]
   beta-D-fructose [extracellular] => beta-D-fructose [cytoplasm]
   Genes: KLMA_70145

18460. diffusion: beta-D-fructose [e]<=>[c]
   beta-D-fructose [cytoplasm] => beta-D-fructose [extracellular]
   Genes: KLMA_70145

18461. diffusion: beta-D-fructose [e]<=>[c]
   beta-D-fructose [extracellular] => beta-D-fructose [cytoplasm]
   Genes: KLMA_80101

18462. diffusion: beta-D-fructose [e]<=>[c]
   beta-D-fructose [cytoplasm] => beta-D-fructose [extracellular]
   Genes: KLMA_80101

18463. diffusion: beta-D-fructose [e]<=>[c]
   beta-D-fructose [extracellular] => beta-D-fructose [cytoplasm]
   Genes: KLMA_10546

18464. diffusion: beta-D-fructose [e]<=>[c]
   beta-D-fructose [cytoplasm] => beta-D-fructose [extracellular]
   Genes: KLMA_10546

18465. diffusion: beta-D-fructose [e]<=>[c]
   beta-D-fructose [extracellular] => beta-D-fructose [cytoplasm]
   Genes: KLMA_10547

18466. diffusion: beta-D-fructose [e]<=>[c]
   beta-D-fructose [cytoplasm] => beta-D-fructose [extracellular]
   Genes: KLMA_10547

18467. diffusion: beta-D-fructose [e]<=>[c]
   beta-D-fructose [extracellular] => beta-D-fructose [cytoplasm]
   Genes: KLMA_50032

18468. diffusion: beta-D-fructose [e]<=>[c]
   beta-D-fructose [cytoplasm] => beta-D-fructose [extracellular]
   Genes: KLMA_50032

18469. diffusion: beta-D-fructose [e]<=>[c]
   beta-D-fructose [extracellular] => beta-D-fructose [cytoplasm]
   Genes: KLMA_80389

18470. diffusion: beta-D-fructose [e]<=>[c]
   beta-D-fructose [cytoplasm] => beta-D-fructose [extracellular]
   Genes: KLMA_80389

18471. diffusion: beta-D-fructose [e]<=>[c]
   beta-D-fructose [extracellular] => beta-D-fructose [cytoplasm]
   Genes: KLMA_70003

18472. diffusion: beta-D-fructose [e]<=>[c]
   beta-D-fructose [cytoplasm] => beta-D-fructose [extracellular]
   Genes: KLMA_70003

18473. diffusion: beta-D-fructose [e]<=>[c]
   beta-D-fructose [extracellular] => beta-D-fructose [cytoplasm]
   Genes: KLMA_80273

18474. diffusion: beta-D-fructose [e]<=>[c]
   beta-D-fructose [cytoplasm] => beta-D-fructose [extracellular]
   Genes: KLMA_80273

18475. diffusion: beta-D-fructose [e]<=>[c]
   beta-D-fructose [extracellular] => beta-D-fructose [cytoplasm]
   Genes: KLMA_50360

18476. diffusion: beta-D-fructose [e]<=>[c]
   beta-D-fructose [cytoplasm] => beta-D-fructose [extracellular]
   Genes: KLMA_50360

18477. diffusion: beta-D-fructose [e]<=>[c]
   beta-D-fructose [extracellular] => beta-D-fructose [cytoplasm]
   Genes: KLMA_50361

18478. diffusion: beta-D-fructose [e]<=>[c]
   beta-D-fructose [cytoplasm] => beta-D-fructose [extracellular]
   Genes: KLMA_50361

18479. symport: beta-D-glucose, H+ [e]<=>[c]
   H+ [extracellular] + beta-D-glucose [extracellular] => H+ [cytoplasm] + beta-D-glucose [cytoplasm]
   Genes: KLMA_50362

18480. symport: beta-D-glucose, H+ [e]<=>[c]
   H+ [cytoplasm] + beta-D-glucose [cytoplasm] => H+ [extracellular] + beta-D-glucose [extracellular]
   Genes: KLMA_50362

18481. symport: beta-D-glucose, H+ [e]<=>[c]
   H+ [extracellular] + beta-D-glucose [extracellular] => H+ [cytoplasm] + beta-D-glucose [cytoplasm]
   Genes: KLMA_20402

18482. symport: beta-D-glucose, H+ [e]<=>[c]
   H+ [cytoplasm] + beta-D-glucose [cytoplasm] => H+ [extracellular] + beta-D-glucose [extracellular]
   Genes: KLMA_20402

18483. symport: beta-D-glucose, H+ [e]<=>[c]
   H+ [extracellular] + beta-D-glucose [extracellular] => H+ [cytoplasm] + beta-D-glucose [cytoplasm]
   Genes: KLMA_20580

18484. symport: beta-D-glucose, H+ [e]<=>[c]
   H+ [cytoplasm] + beta-D-glucose [cytoplasm] => H+ [extracellular] + beta-D-glucose [extracellular]
   Genes: KLMA_20580

18485. symport: beta-D-glucose, H+ [e]<=>[c]
   H+ [extracellular] + beta-D-glucose [extracellular] => H+ [cytoplasm] + beta-D-glucose [cytoplasm]
   Genes: KLMA_70050

18486. symport: beta-D-glucose, H+ [e]<=>[c]
   H+ [cytoplasm] + beta-D-glucose [cytoplasm] => H+ [extracellular] + beta-D-glucose [extracellular]
   Genes: KLMA_70050

18487. symport: beta-D-glucose, H+ [e]<=>[c]
   H+ [extracellular] + beta-D-glucose [extracellular] => H+ [cytoplasm] + beta-D-glucose [cytoplasm]
   Genes: KLMA_20830

18488. symport: beta-D-glucose, H+ [e]<=>[c]
   H+ [cytoplasm] + beta-D-glucose [cytoplasm] => H+ [extracellular] + beta-D-glucose [extracellular]
   Genes: KLMA_20830

18489. symport: beta-D-glucose, H+ [e]<=>[c]
   H+ [extracellular] + beta-D-glucose [extracellular] => H+ [cytoplasm] + beta-D-glucose [cytoplasm]
   Genes: KLMA_30010

18490. symport: beta-D-glucose, H+ [e]<=>[c]
   H+ [cytoplasm] + beta-D-glucose [cytoplasm] => H+ [extracellular] + beta-D-glucose [extracellular]
   Genes: KLMA_30010

18491. symport: beta-D-glucose, H+ [e]<=>[c]
   H+ [extracellular] + beta-D-glucose [extracellular] => H+ [cytoplasm] + beta-D-glucose [cytoplasm]
   Genes: KLMA_30728

18492. symport: beta-D-glucose, H+ [e]<=>[c]
   H+ [cytoplasm] + beta-D-glucose [cytoplasm] => H+ [extracellular] + beta-D-glucose [extracellular]
   Genes: KLMA_30728

18493. symport: beta-D-glucose, H+ [e]<=>[c]
   H+ [extracellular] + beta-D-glucose [extracellular] => H+ [cytoplasm] + beta-D-glucose [cytoplasm]
   Genes: KLMA_80005

18494. symport: beta-D-glucose, H+ [e]<=>[c]
   H+ [cytoplasm] + beta-D-glucose [cytoplasm] => H+ [extracellular] + beta-D-glucose [extracellular]
   Genes: KLMA_80005

18495. symport: beta-D-glucose, H+ [e]<=>[c]
   H+ [extracellular] + beta-D-glucose [extracellular] => H+ [cytoplasm] + beta-D-glucose [cytoplasm]
   Genes: KLMA_20638

18496. symport: beta-D-glucose, H+ [e]<=>[c]
   H+ [cytoplasm] + beta-D-glucose [cytoplasm] => H+ [extracellular] + beta-D-glucose [extracellular]
   Genes: KLMA_20638

18497. symport: beta-D-glucose, H+ [e]<=>[c]
   H+ [extracellular] + beta-D-glucose [extracellular] => H+ [cytoplasm] + beta-D-glucose [cytoplasm]
   Genes: KLMA_50363

18498. symport: beta-D-glucose, H+ [e]<=>[c]
   H+ [cytoplasm] + beta-D-glucose [cytoplasm] => H+ [extracellular] + beta-D-glucose [extracellular]
   Genes: KLMA_50363

18499. symport: beta-D-glucose, H+ [e]<=>[c]
   H+ [extracellular] + beta-D-glucose [extracellular] => H+ [cytoplasm] + beta-D-glucose [cytoplasm]
   Genes: KLMA_10545

18500. symport: beta-D-glucose, H+ [e]<=>[c]
   H+ [cytoplasm] + beta-D-glucose [cytoplasm] => H+ [extracellular] + beta-D-glucose [extracellular]
   Genes: KLMA_10545

18501. symport: beta-D-glucose, H+ [e]<=>[c]
   H+ [extracellular] + beta-D-glucose [extracellular] => H+ [cytoplasm] + beta-D-glucose [cytoplasm]
   Genes: KLMA_50364

18502. symport: beta-D-glucose, H+ [e]<=>[c]
   H+ [cytoplasm] + beta-D-glucose [cytoplasm] => H+ [extracellular] + beta-D-glucose [extracellular]
   Genes: KLMA_50364

18503. symport: beta-D-glucose, H+ [e]<=>[c]
   H+ [extracellular] + beta-D-glucose [extracellular] => H+ [cytoplasm] + beta-D-glucose [cytoplasm]
   Genes: KLMA_60507

18504. symport: beta-D-glucose, H+ [e]<=>[c]
   H+ [cytoplasm] + beta-D-glucose [cytoplasm] => H+ [extracellular] + beta-D-glucose [extracellular]
   Genes: KLMA_60507

18505. symport: beta-D-glucose, H+ [e]<=>[c]
   H+ [extracellular] + beta-D-glucose [extracellular] => H+ [cytoplasm] + beta-D-glucose [cytoplasm]
   Genes: KLMA_30607

18506. symport: beta-D-glucose, H+ [e]<=>[c]
   H+ [cytoplasm] + beta-D-glucose [cytoplasm] => H+ [extracellular] + beta-D-glucose [extracellular]
   Genes: KLMA_30607

18507. symport: beta-D-glucose, H+ [e]<=>[c]
   H+ [extracellular] + beta-D-glucose [extracellular] => H+ [cytoplasm] + beta-D-glucose [cytoplasm]
   Genes: KLMA_60180

18508. symport: beta-D-glucose, H+ [e]<=>[c]
   H+ [cytoplasm] + beta-D-glucose [cytoplasm] => H+ [extracellular] + beta-D-glucose [extracellular]
   Genes: KLMA_60180

18509. symport: beta-D-glucose, H+ [e]<=>[c]
   H+ [extracellular] + beta-D-glucose [extracellular] => H+ [cytoplasm] + beta-D-glucose [cytoplasm]
   Genes: KLMA_70145

18510. symport: beta-D-glucose, H+ [e]<=>[c]
   H+ [cytoplasm] + beta-D-glucose [cytoplasm] => H+ [extracellular] + beta-D-glucose [extracellular]
   Genes: KLMA_70145

18511. symport: beta-D-glucose, H+ [e]<=>[c]
   H+ [extracellular] + beta-D-glucose [extracellular] => H+ [cytoplasm] + beta-D-glucose [cytoplasm]
   Genes: KLMA_80101

18512. symport: beta-D-glucose, H+ [e]<=>[c]
   H+ [cytoplasm] + beta-D-glucose [cytoplasm] => H+ [extracellular] + beta-D-glucose [extracellular]
   Genes: KLMA_80101

18513. symport: beta-D-glucose, H+ [e]<=>[c]
   H+ [extracellular] + beta-D-glucose [extracellular] => H+ [cytoplasm] + beta-D-glucose [cytoplasm]
   Genes: KLMA_10546

18514. symport: beta-D-glucose, H+ [e]<=>[c]
   H+ [cytoplasm] + beta-D-glucose [cytoplasm] => H+ [extracellular] + beta-D-glucose [extracellular]
   Genes: KLMA_10546

18515. symport: beta-D-glucose, H+ [e]<=>[c]
   H+ [extracellular] + beta-D-glucose [extracellular] => H+ [cytoplasm] + beta-D-glucose [cytoplasm]
   Genes: KLMA_10547

18516. symport: beta-D-glucose, H+ [e]<=>[c]
   H+ [cytoplasm] + beta-D-glucose [cytoplasm] => H+ [extracellular] + beta-D-glucose [extracellular]
   Genes: KLMA_10547

18517. symport: beta-D-glucose, H+ [e]<=>[c]
   H+ [extracellular] + beta-D-glucose [extracellular] => H+ [cytoplasm] + beta-D-glucose [cytoplasm]
   Genes: KLMA_50032

18518. symport: beta-D-glucose, H+ [e]<=>[c]
   H+ [cytoplasm] + beta-D-glucose [cytoplasm] => H+ [extracellular] + beta-D-glucose [extracellular]
   Genes: KLMA_50032

18519. symport: beta-D-glucose, H+ [e]<=>[c]
   H+ [extracellular] + beta-D-glucose [extracellular] => H+ [cytoplasm] + beta-D-glucose [cytoplasm]
   Genes: KLMA_80389

18520. symport: beta-D-glucose, H+ [e]<=>[c]
   H+ [cytoplasm] + beta-D-glucose [cytoplasm] => H+ [extracellular] + beta-D-glucose [extracellular]
   Genes: KLMA_80389

18521. symport: beta-D-glucose, H+ [e]<=>[c]
   H+ [extracellular] + beta-D-glucose [extracellular] => H+ [cytoplasm] + beta-D-glucose [cytoplasm]
   Genes: KLMA_70003

18522. symport: beta-D-glucose, H+ [e]<=>[c]
   H+ [cytoplasm] + beta-D-glucose [cytoplasm] => H+ [extracellular] + beta-D-glucose [extracellular]
   Genes: KLMA_70003

18523. symport: beta-D-glucose, H+ [e]<=>[c]
   H+ [extracellular] + beta-D-glucose [extracellular] => H+ [cytoplasm] + beta-D-glucose [cytoplasm]
   Genes: KLMA_80273

18524. symport: beta-D-glucose, H+ [e]<=>[c]
   H+ [cytoplasm] + beta-D-glucose [cytoplasm] => H+ [extracellular] + beta-D-glucose [extracellular]
   Genes: KLMA_80273

18525. symport: beta-D-glucose, H+ [e]<=>[c]
   H+ [extracellular] + beta-D-glucose [extracellular] => H+ [cytoplasm] + beta-D-glucose [cytoplasm]
   Genes: KLMA_50360

18526. symport: beta-D-glucose, H+ [e]<=>[c]
   H+ [cytoplasm] + beta-D-glucose [cytoplasm] => H+ [extracellular] + beta-D-glucose [extracellular]
   Genes: KLMA_50360

18527. symport: beta-D-glucose, H+ [e]<=>[c]
   H+ [extracellular] + beta-D-glucose [extracellular] => H+ [cytoplasm] + beta-D-glucose [cytoplasm]
   Genes: KLMA_50361

18528. symport: beta-D-glucose, H+ [e]<=>[c]
   H+ [cytoplasm] + beta-D-glucose [cytoplasm] => H+ [extracellular] + beta-D-glucose [extracellular]
   Genes: KLMA_50361

18529. diffusion: beta-D-glucose [e]<=>[c]
   beta-D-glucose [extracellular] => beta-D-glucose [cytoplasm]
   Genes: KLMA_50362

18530. diffusion: beta-D-glucose [e]<=>[c]
   beta-D-glucose [cytoplasm] => beta-D-glucose [extracellular]
   Genes: KLMA_50362

18531. diffusion: beta-D-glucose [e]<=>[c]
   beta-D-glucose [extracellular] => beta-D-glucose [cytoplasm]
   Genes: KLMA_20402

18532. diffusion: beta-D-glucose [e]<=>[c]
   beta-D-glucose [cytoplasm] => beta-D-glucose [extracellular]
   Genes: KLMA_20402

18533. diffusion: beta-D-glucose [e]<=>[c]
   beta-D-glucose [extracellular] => beta-D-glucose [cytoplasm]
   Genes: KLMA_20580

18534. diffusion: beta-D-glucose [e]<=>[c]
   beta-D-glucose [cytoplasm] => beta-D-glucose [extracellular]
   Genes: KLMA_20580

18535. diffusion: beta-D-glucose [e]<=>[c]
   beta-D-glucose [extracellular] => beta-D-glucose [cytoplasm]
   Genes: KLMA_70050

18536. diffusion: beta-D-glucose [e]<=>[c]
   beta-D-glucose [cytoplasm] => beta-D-glucose [extracellular]
   Genes: KLMA_70050

18537. diffusion: beta-D-glucose [e]<=>[c]
   beta-D-glucose [extracellular] => beta-D-glucose [cytoplasm]
   Genes: KLMA_20830

18538. diffusion: beta-D-glucose [e]<=>[c]
   beta-D-glucose [cytoplasm] => beta-D-glucose [extracellular]
   Genes: KLMA_20830

18539. diffusion: beta-D-glucose [e]<=>[c]
   beta-D-glucose [extracellular] => beta-D-glucose [cytoplasm]
   Genes: KLMA_30010

18540. diffusion: beta-D-glucose [e]<=>[c]
   beta-D-glucose [cytoplasm] => beta-D-glucose [extracellular]
   Genes: KLMA_30010

18541. diffusion: beta-D-glucose [e]<=>[c]
   beta-D-glucose [extracellular] => beta-D-glucose [cytoplasm]
   Genes: KLMA_30728

18542. diffusion: beta-D-glucose [e]<=>[c]
   beta-D-glucose [cytoplasm] => beta-D-glucose [extracellular]
   Genes: KLMA_30728

18543. diffusion: beta-D-glucose [e]<=>[c]
   beta-D-glucose [extracellular] => beta-D-glucose [cytoplasm]
   Genes: KLMA_80005

18544. diffusion: beta-D-glucose [e]<=>[c]
   beta-D-glucose [cytoplasm] => beta-D-glucose [extracellular]
   Genes: KLMA_80005

18545. diffusion: beta-D-glucose [e]<=>[c]
   beta-D-glucose [extracellular] => beta-D-glucose [cytoplasm]
   Genes: KLMA_20638

18546. diffusion: beta-D-glucose [e]<=>[c]
   beta-D-glucose [cytoplasm] => beta-D-glucose [extracellular]
   Genes: KLMA_20638

18547. diffusion: beta-D-glucose [e]<=>[c]
   beta-D-glucose [extracellular] => beta-D-glucose [cytoplasm]
   Genes: KLMA_50363

18548. diffusion: beta-D-glucose [e]<=>[c]
   beta-D-glucose [cytoplasm] => beta-D-glucose [extracellular]
   Genes: KLMA_50363

18549. diffusion: beta-D-glucose [e]<=>[c]
   beta-D-glucose [extracellular] => beta-D-glucose [cytoplasm]
   Genes: KLMA_10545

18550. diffusion: beta-D-glucose [e]<=>[c]
   beta-D-glucose [cytoplasm] => beta-D-glucose [extracellular]
   Genes: KLMA_10545

18551. diffusion: beta-D-glucose [e]<=>[c]
   beta-D-glucose [extracellular] => beta-D-glucose [cytoplasm]
   Genes: KLMA_50364

18552. diffusion: beta-D-glucose [e]<=>[c]
   beta-D-glucose [cytoplasm] => beta-D-glucose [extracellular]
   Genes: KLMA_50364

18553. diffusion: beta-D-glucose [e]<=>[c]
   beta-D-glucose [extracellular] => beta-D-glucose [cytoplasm]
   Genes: KLMA_60507

18554. diffusion: beta-D-glucose [e]<=>[c]
   beta-D-glucose [cytoplasm] => beta-D-glucose [extracellular]
   Genes: KLMA_60507

18555. diffusion: beta-D-glucose [e]<=>[c]
   beta-D-glucose [extracellular] => beta-D-glucose [cytoplasm]
   Genes: KLMA_30607

18556. diffusion: beta-D-glucose [e]<=>[c]
   beta-D-glucose [cytoplasm] => beta-D-glucose [extracellular]
   Genes: KLMA_30607

18557. diffusion: beta-D-glucose [e]<=>[c]
   beta-D-glucose [extracellular] => beta-D-glucose [cytoplasm]
   Genes: KLMA_60180

18558. diffusion: beta-D-glucose [e]<=>[c]
   beta-D-glucose [cytoplasm] => beta-D-glucose [extracellular]
   Genes: KLMA_60180

18559. diffusion: beta-D-glucose [e]<=>[c]
   beta-D-glucose [extracellular] => beta-D-glucose [cytoplasm]
   Genes: KLMA_40096

18560. diffusion: beta-D-glucose [e]<=>[c]
   beta-D-glucose [cytoplasm] => beta-D-glucose [extracellular]
   Genes: KLMA_40096

18561. diffusion: beta-D-glucose [e]<=>[c]
   beta-D-glucose [extracellular] => beta-D-glucose [cytoplasm]
   Genes: KLMA_20544

18562. diffusion: beta-D-glucose [e]<=>[c]
   beta-D-glucose [cytoplasm] => beta-D-glucose [extracellular]
   Genes: KLMA_20544

18563. diffusion: beta-D-glucose [e]<=>[c]
   beta-D-glucose [extracellular] => beta-D-glucose [cytoplasm]
   Genes: KLMA_70145

18564. diffusion: beta-D-glucose [e]<=>[c]
   beta-D-glucose [cytoplasm] => beta-D-glucose [extracellular]
   Genes: KLMA_70145

18565. diffusion: beta-D-glucose [e]<=>[c]
   beta-D-glucose [extracellular] => beta-D-glucose [cytoplasm]
   Genes: KLMA_80101

18566. diffusion: beta-D-glucose [e]<=>[c]
   beta-D-glucose [cytoplasm] => beta-D-glucose [extracellular]
   Genes: KLMA_80101

18567. diffusion: beta-D-glucose [e]<=>[c]
   beta-D-glucose [extracellular] => beta-D-glucose [cytoplasm]
   Genes: KLMA_10546

18568. diffusion: beta-D-glucose [e]<=>[c]
   beta-D-glucose [cytoplasm] => beta-D-glucose [extracellular]
   Genes: KLMA_10546

18569. diffusion: beta-D-glucose [e]<=>[c]
   beta-D-glucose [extracellular] => beta-D-glucose [cytoplasm]
   Genes: KLMA_10547

18570. diffusion: beta-D-glucose [e]<=>[c]
   beta-D-glucose [cytoplasm] => beta-D-glucose [extracellular]
   Genes: KLMA_10547

18571. diffusion: beta-D-glucose [e]<=>[c]
   beta-D-glucose [extracellular] => beta-D-glucose [cytoplasm]
   Genes: KLMA_50032

18572. diffusion: beta-D-glucose [e]<=>[c]
   beta-D-glucose [cytoplasm] => beta-D-glucose [extracellular]
   Genes: KLMA_50032

18573. diffusion: beta-D-glucose [e]<=>[c]
   beta-D-glucose [extracellular] => beta-D-glucose [cytoplasm]
   Genes: KLMA_80389

18574. diffusion: beta-D-glucose [e]<=>[c]
   beta-D-glucose [cytoplasm] => beta-D-glucose [extracellular]
   Genes: KLMA_80389

18575. diffusion: beta-D-glucose [e]<=>[c]
   beta-D-glucose [extracellular] => beta-D-glucose [cytoplasm]
   Genes: KLMA_70003

18576. diffusion: beta-D-glucose [e]<=>[c]
   beta-D-glucose [cytoplasm] => beta-D-glucose [extracellular]
   Genes: KLMA_70003

18577. diffusion: beta-D-glucose [e]<=>[c]
   beta-D-glucose [extracellular] => beta-D-glucose [cytoplasm]
   Genes: KLMA_80273

18578. diffusion: beta-D-glucose [e]<=>[c]
   beta-D-glucose [cytoplasm] => beta-D-glucose [extracellular]
   Genes: KLMA_80273

18579. diffusion: beta-D-glucose [e]<=>[c]
   beta-D-glucose [extracellular] => beta-D-glucose [cytoplasm]
   Genes: KLMA_50360

18580. diffusion: beta-D-glucose [e]<=>[c]
   beta-D-glucose [cytoplasm] => beta-D-glucose [extracellular]
   Genes: KLMA_50360

18581. diffusion: beta-D-glucose [e]<=>[c]
   beta-D-glucose [extracellular] => beta-D-glucose [cytoplasm]
   Genes: KLMA_50361

18582. diffusion: beta-D-glucose [e]<=>[c]
   beta-D-glucose [cytoplasm] => beta-D-glucose [extracellular]
   Genes: KLMA_50361

18583. symport: cellobiose, H+ [e]<=>[c]
   H+ [extracellular] + cellobiose [extracellular] => H+ [cytoplasm] + cellobiose [cytoplasm]
   Genes: KLMA_20580

18584. symport: cellobiose, H+ [e]<=>[c]
   H+ [cytoplasm] + cellobiose [cytoplasm] => H+ [extracellular] + cellobiose [extracellular]
   Genes: KLMA_20580

18585. symport: cellobiose, H+ [e]<=>[c]
   H+ [extracellular] + cellobiose [extracellular] => H+ [cytoplasm] + cellobiose [cytoplasm]
   Genes: KLMA_20638

18586. symport: cellobiose, H+ [e]<=>[c]
   H+ [cytoplasm] + cellobiose [cytoplasm] => H+ [extracellular] + cellobiose [extracellular]
   Genes: KLMA_20638

18587. symport: cellobiose, H+ [e]<=>[c]
   H+ [extracellular] + cellobiose [extracellular] => H+ [cytoplasm] + cellobiose [cytoplasm]
   Genes: KLMA_50363

18588. symport: cellobiose, H+ [e]<=>[c]
   H+ [cytoplasm] + cellobiose [cytoplasm] => H+ [extracellular] + cellobiose [extracellular]
   Genes: KLMA_50363

18589. symport: cellobiose, H+ [e]<=>[c]
   H+ [extracellular] + cellobiose [extracellular] => H+ [cytoplasm] + cellobiose [cytoplasm]
   Genes: KLMA_50364

18590. symport: cellobiose, H+ [e]<=>[c]
   H+ [cytoplasm] + cellobiose [cytoplasm] => H+ [extracellular] + cellobiose [extracellular]
   Genes: KLMA_50364

18591. symport: cellobiose, H+ [e]<=>[c]
   H+ [extracellular] + cellobiose [extracellular] => H+ [cytoplasm] + cellobiose [cytoplasm]
   Genes: KLMA_60507

18592. symport: cellobiose, H+ [e]<=>[c]
   H+ [cytoplasm] + cellobiose [cytoplasm] => H+ [extracellular] + cellobiose [extracellular]
   Genes: KLMA_60507

18593. symport: cellobiose, H+ [e]<=>[c]
   H+ [extracellular] + cellobiose [extracellular] => H+ [cytoplasm] + cellobiose [cytoplasm]
   Genes: KLMA_80101

18594. symport: cellobiose, H+ [e]<=>[c]
   H+ [cytoplasm] + cellobiose [cytoplasm] => H+ [extracellular] + cellobiose [extracellular]
   Genes: KLMA_80101

18595. symport: cellobiose, H+ [e]<=>[c]
   H+ [extracellular] + cellobiose [extracellular] => H+ [cytoplasm] + cellobiose [cytoplasm]
   Genes: KLMA_10545

18596. symport: cellobiose, H+ [e]<=>[c]
   H+ [cytoplasm] + cellobiose [cytoplasm] => H+ [extracellular] + cellobiose [extracellular]
   Genes: KLMA_10545

18597. symport: cellobiose, H+ [e]<=>[c]
   H+ [extracellular] + cellobiose [extracellular] => H+ [cytoplasm] + cellobiose [cytoplasm]
   Genes: KLMA_10546

18598. symport: cellobiose, H+ [e]<=>[c]
   H+ [cytoplasm] + cellobiose [cytoplasm] => H+ [extracellular] + cellobiose [extracellular]
   Genes: KLMA_10546

18599. symport: cellobiose, H+ [e]<=>[c]
   H+ [extracellular] + cellobiose [extracellular] => H+ [cytoplasm] + cellobiose [cytoplasm]
   Genes: KLMA_10547

18600. symport: cellobiose, H+ [e]<=>[c]
   H+ [cytoplasm] + cellobiose [cytoplasm] => H+ [extracellular] + cellobiose [extracellular]
   Genes: KLMA_10547

18601. symport: cellobiose, H+ [e]<=>[c]
   H+ [extracellular] + cellobiose [extracellular] => H+ [cytoplasm] + cellobiose [cytoplasm]
   Genes: KLMA_50032

18602. symport: cellobiose, H+ [e]<=>[c]
   H+ [cytoplasm] + cellobiose [cytoplasm] => H+ [extracellular] + cellobiose [extracellular]
   Genes: KLMA_50032

18603. symport: cellobiose, H+ [e]<=>[c]
   H+ [extracellular] + cellobiose [extracellular] => H+ [cytoplasm] + cellobiose [cytoplasm]
   Genes: KLMA_80389

18604. symport: cellobiose, H+ [e]<=>[c]
   H+ [cytoplasm] + cellobiose [cytoplasm] => H+ [extracellular] + cellobiose [extracellular]
   Genes: KLMA_80389

18605. symport: cellobiose, H+ [e]<=>[c]
   H+ [extracellular] + cellobiose [extracellular] => H+ [cytoplasm] + cellobiose [cytoplasm]
   Genes: KLMA_70003

18606. symport: cellobiose, H+ [e]<=>[c]
   H+ [cytoplasm] + cellobiose [cytoplasm] => H+ [extracellular] + cellobiose [extracellular]
   Genes: KLMA_70003

18607. symport: cellobiose, H+ [e]<=>[c]
   H+ [extracellular] + cellobiose [extracellular] => H+ [cytoplasm] + cellobiose [cytoplasm]
   Genes: KLMA_50360

18608. symport: cellobiose, H+ [e]<=>[c]
   H+ [cytoplasm] + cellobiose [cytoplasm] => H+ [extracellular] + cellobiose [extracellular]
   Genes: KLMA_50360

18609. symport: cellobiose, H+ [e]<=>[c]
   H+ [extracellular] + cellobiose [extracellular] => H+ [cytoplasm] + cellobiose [cytoplasm]
   Genes: KLMA_50361

18610. symport: cellobiose, H+ [e]<=>[c]
   H+ [cytoplasm] + cellobiose [cytoplasm] => H+ [extracellular] + cellobiose [extracellular]
   Genes: KLMA_50361

18611. symport: cellobiose, H+ [e]<=>[c]
   H+ [extracellular] + cellobiose [extracellular] => H+ [cytoplasm] + cellobiose [cytoplasm]
   Genes: KLMA_50362

18612. symport: cellobiose, H+ [e]<=>[c]
   H+ [cytoplasm] + cellobiose [cytoplasm] => H+ [extracellular] + cellobiose [extracellular]
   Genes: KLMA_50362

18613. symport: D-arabinose, H+ [e]<=>[c]
   H+ [extracellular] + D-arabinose [extracellular] => H+ [cytoplasm] + D-arabinose [cytoplasm]
   Genes: KLMA_50362

18614. symport: D-arabinose, H+ [e]<=>[c]
   H+ [cytoplasm] + D-arabinose [cytoplasm] => H+ [extracellular] + D-arabinose [extracellular]
   Genes: KLMA_50362

18615. symport: D-arabinose, H+ [e]<=>[c]
   H+ [extracellular] + D-arabinose [extracellular] => H+ [cytoplasm] + D-arabinose [cytoplasm]
   Genes: KLMA_20402

18616. symport: D-arabinose, H+ [e]<=>[c]
   H+ [cytoplasm] + D-arabinose [cytoplasm] => H+ [extracellular] + D-arabinose [extracellular]
   Genes: KLMA_20402

18617. symport: D-arabinose, H+ [e]<=>[c]
   H+ [extracellular] + D-arabinose [extracellular] => H+ [cytoplasm] + D-arabinose [cytoplasm]
   Genes: KLMA_20580

18618. symport: D-arabinose, H+ [e]<=>[c]
   H+ [cytoplasm] + D-arabinose [cytoplasm] => H+ [extracellular] + D-arabinose [extracellular]
   Genes: KLMA_20580

18619. symport: D-arabinose, H+ [e]<=>[c]
   H+ [extracellular] + D-arabinose [extracellular] => H+ [cytoplasm] + D-arabinose [cytoplasm]
   Genes: KLMA_70050

18620. symport: D-arabinose, H+ [e]<=>[c]
   H+ [cytoplasm] + D-arabinose [cytoplasm] => H+ [extracellular] + D-arabinose [extracellular]
   Genes: KLMA_70050

18621. symport: D-arabinose, H+ [e]<=>[c]
   H+ [extracellular] + D-arabinose [extracellular] => H+ [cytoplasm] + D-arabinose [cytoplasm]
   Genes: KLMA_20830

18622. symport: D-arabinose, H+ [e]<=>[c]
   H+ [cytoplasm] + D-arabinose [cytoplasm] => H+ [extracellular] + D-arabinose [extracellular]
   Genes: KLMA_20830

18623. symport: D-arabinose, H+ [e]<=>[c]
   H+ [extracellular] + D-arabinose [extracellular] => H+ [cytoplasm] + D-arabinose [cytoplasm]
   Genes: KLMA_30010

18624. symport: D-arabinose, H+ [e]<=>[c]
   H+ [cytoplasm] + D-arabinose [cytoplasm] => H+ [extracellular] + D-arabinose [extracellular]
   Genes: KLMA_30010

18625. symport: D-arabinose, H+ [e]<=>[c]
   H+ [extracellular] + D-arabinose [extracellular] => H+ [cytoplasm] + D-arabinose [cytoplasm]
   Genes: KLMA_30728

18626. symport: D-arabinose, H+ [e]<=>[c]
   H+ [cytoplasm] + D-arabinose [cytoplasm] => H+ [extracellular] + D-arabinose [extracellular]
   Genes: KLMA_30728

18627. symport: D-arabinose, H+ [e]<=>[c]
   H+ [extracellular] + D-arabinose [extracellular] => H+ [cytoplasm] + D-arabinose [cytoplasm]
   Genes: KLMA_80005

18628. symport: D-arabinose, H+ [e]<=>[c]
   H+ [cytoplasm] + D-arabinose [cytoplasm] => H+ [extracellular] + D-arabinose [extracellular]
   Genes: KLMA_80005

18629. symport: D-arabinose, H+ [e]<=>[c]
   H+ [extracellular] + D-arabinose [extracellular] => H+ [cytoplasm] + D-arabinose [cytoplasm]
   Genes: KLMA_20638

18630. symport: D-arabinose, H+ [e]<=>[c]
   H+ [cytoplasm] + D-arabinose [cytoplasm] => H+ [extracellular] + D-arabinose [extracellular]
   Genes: KLMA_20638

18631. symport: D-arabinose, H+ [e]<=>[c]
   H+ [extracellular] + D-arabinose [extracellular] => H+ [cytoplasm] + D-arabinose [cytoplasm]
   Genes: KLMA_50363

18632. symport: D-arabinose, H+ [e]<=>[c]
   H+ [cytoplasm] + D-arabinose [cytoplasm] => H+ [extracellular] + D-arabinose [extracellular]
   Genes: KLMA_50363

18633. symport: D-arabinose, H+ [e]<=>[c]
   H+ [extracellular] + D-arabinose [extracellular] => H+ [cytoplasm] + D-arabinose [cytoplasm]
   Genes: KLMA_10545

18634. symport: D-arabinose, H+ [e]<=>[c]
   H+ [cytoplasm] + D-arabinose [cytoplasm] => H+ [extracellular] + D-arabinose [extracellular]
   Genes: KLMA_10545

18635. symport: D-arabinose, H+ [e]<=>[c]
   H+ [extracellular] + D-arabinose [extracellular] => H+ [cytoplasm] + D-arabinose [cytoplasm]
   Genes: KLMA_50364

18636. symport: D-arabinose, H+ [e]<=>[c]
   H+ [cytoplasm] + D-arabinose [cytoplasm] => H+ [extracellular] + D-arabinose [extracellular]
   Genes: KLMA_50364

18637. symport: D-arabinose, H+ [e]<=>[c]
   H+ [extracellular] + D-arabinose [extracellular] => H+ [cytoplasm] + D-arabinose [cytoplasm]
   Genes: KLMA_60507

18638. symport: D-arabinose, H+ [e]<=>[c]
   H+ [cytoplasm] + D-arabinose [cytoplasm] => H+ [extracellular] + D-arabinose [extracellular]
   Genes: KLMA_60507

18639. symport: D-arabinose, H+ [e]<=>[c]
   H+ [extracellular] + D-arabinose [extracellular] => H+ [cytoplasm] + D-arabinose [cytoplasm]
   Genes: KLMA_30607

18640. symport: D-arabinose, H+ [e]<=>[c]
   H+ [cytoplasm] + D-arabinose [cytoplasm] => H+ [extracellular] + D-arabinose [extracellular]
   Genes: KLMA_30607

18641. symport: D-arabinose, H+ [e]<=>[c]
   H+ [extracellular] + D-arabinose [extracellular] => H+ [cytoplasm] + D-arabinose [cytoplasm]
   Genes: KLMA_60180

18642. symport: D-arabinose, H+ [e]<=>[c]
   H+ [cytoplasm] + D-arabinose [cytoplasm] => H+ [extracellular] + D-arabinose [extracellular]
   Genes: KLMA_60180

18643. symport: D-arabinose, H+ [e]<=>[c]
   H+ [extracellular] + D-arabinose [extracellular] => H+ [cytoplasm] + D-arabinose [cytoplasm]
   Genes: KLMA_70145

Subsystem: Transport